AGORA2 Helicobacter pylori R056a: Flavonoid, isoflavonoid, and polyphenol metabolism
Organism: Helicobacter pylori R056a
13 reactions and 8 genes.
Reactions are grouped by the subsystem they have in other AGORA2 strains.

1. Gamma-Coniceine reductase
   gamma-Coniceine + Nicotinamide adenine dinucleotide phosphate - reduced <-> Coniine + Nicotinamide adenine dinucleotide phosphate  (cytoplasm)
   Genes: WP_001169411.1

2. hydroxycinnamoyl-CoA:anthocyanidin 3,5-diglucoside 5-O-glucoside-6-O-hydroxycinnamoyltransferase
   Caffeoyl-CoA + Pelargonidin 3,5-di-beta-D-glucoside <-> Coenzyme A + proton + Pelargonidin 3-glucoside 5-caffeoylglucoside  (cytoplasm)
   Genes: OUS_RS07570

3. hydroxycinnamoyl-CoA:anthocyanidin 3,5-diglucoside 5-O-glucoside-6-O-hydroxycinnamoyltransferase
   Caffeoyl-CoA + Delphinidin 3,5-diglucoside <-> Coenzyme A + Delphinidin 3-glucoside 5-caffoyl-glucoside + proton  (cytoplasm)
   Genes: OUS_RS07570

4. hydroxycinnamoyl-CoA:anthocyanidin 3,5-diglucoside 5-O-glucoside-6-O-hydroxycinnamoyltransferase
   4-coumaroyl-CoA(4-) + Pelargonidin 3,5-di-beta-D-glucoside <-> Pelargonidin 3-O-beta-D-glucoside 5-O-(6-coumaroyl-beta-D-glucoside) + Coenzyme A  (cytoplasm)
   Genes: OUS_RS07570

5. hydroxycinnamoyl-CoA:anthocyanidin 3,5-diglucoside 5-O-glucoside-6-O-hydroxycinnamoyltransferase
   4-coumaroyl-CoA(4-) + Delphinidin 3,5-diglucoside <-> Delphinidin 3-O-beta-D-glucoside 5-O-(6-coumaroyl-beta-D-glucoside) + Coenzyme A  (cytoplasm)
   Genes: OUS_RS07570

6. hydroxycinnamoyl-CoA:anthocyanidin 3,5-diglucoside 5-O-glucoside-6-O-hydroxycinnamoyltransferase
   Caffeoyl-CoA + Cyanin <-> Cyanidin 3-glucoside 5-caffeoylglucoside + Coenzyme A + proton  (cytoplasm)
   Genes: OUS_RS07570

7. hydroxycinnamoyl-CoA:anthocyanidin 3,5-diglucoside 5-O-glucoside-6-O-hydroxycinnamoyltransferase
   4-coumaroyl-CoA(4-) + Cyanin <-> Cyanidin 3-O-beta-D-glucoside 5-O-(6-coumaroyl-beta-D-glucoside) + Coenzyme A  (cytoplasm)
   Genes: OUS_RS07570

8. Malonyl-CoA:anthranilate N-malonyltransferase
   anthranilate + Malonyl-CoA <-> Coenzyme A + N-Malonylanthranilate  (cytoplasm)
   Genes: OUS_RS07300

9. S-adenosyl-L-methionine:16-methoxy-2,3-dihydro-3-hydroxytabersonine N-methyltransferase
   16-Methoxy-2,3-dihydro-3-hydroxytabersonine + S-Adenosyl-L-methionine <-> S-Adenosyl-L-homocysteine + Deacetoxyvindoline + proton  (cytoplasm)
   Genes: WP_000062747.1 or OUS_RS05595

10. S-Adenosyl-L-methionine:5,7,4-trihydroxyflavone 4-O-methyltransferase
   S-Adenosyl-L-methionine + Apigenin <-> Acacetin + S-Adenosyl-L-homocysteine + proton  (cytoplasm)
   Genes: OUS_RS06655

11. (R)-mandelate:NAD+ 2-oxidoreductase
   Nicotinamide adenine dinucleotide + (R)-Mandelate <-> Benzoylformate + proton + Nicotinamide adenine dinucleotide - reduced  (cytoplasm)
   Genes: OUS_RS09495 or WP_000860944.1

12. (R)-(+)-Citronellal:NAD+ Oxidoreductase
   Water + Nicotinamide adenine dinucleotide + (R)-(+)-Citronellal <-> Citronellate + 2 proton + Nicotinamide adenine dinucleotide - reduced  (cytoplasm)
   Genes: OUS_RS09495 or WP_000860944.1

13. (S)-(-)-Citronellal:NAD+ Oxidoreductase
   Water + Nicotinamide adenine dinucleotide + (S)-3,7-Dimethyloct-6-enal <-> Citronellate + 2 proton + Nicotinamide adenine dinucleotide - reduced  (cytoplasm)
   Genes: WP_000860944.1 or OUS_RS09495

Genes: WP_001169411.1, OUS_RS07570, OUS_RS07300, WP_000062747.1, OUS_RS05595, OUS_RS09495, WP_000860944.1, OUS_RS06655